A KEGG organism pathway
Organism: Brucella sp. 09RB8471 (Prokaryotes > Bacteria > Alphaproteobacteria > Brucella)
Derived from the reference map by orthology, which does not show that the pathway is active here.

[Reactions]
3-Hydroxy-3-(4-methylpent-3-en-1-yl)glutaryl-CoA => 7-Methyl-3-oxo-6-octenoyl-CoA. 3-Hydroxy-3-(4-methylpent-3-en-1-yl)glutaryl-CoA <=> 7-Methyl-3-oxo-6-octenoyl-CoA + Acetate (R08090, EC 4.1.3.4). Catalysed by hydroxymethylglutaryl-CoA lyase: BKD03_10785.
(2E)-5-Methylhexa-2,4-dienoyl-CoA => 3-Hydroxy-5-methylhex-4-enoyl-CoA. (2E)-5-Methylhexa-2,4-dienoyl-CoA + H2O <=> 3-Hydroxy-5-methylhex-4-enoyl-CoA (R08093, EC 4.2.1.17). Catalysed by enoyl-CoA hydratase: BKD03_05295, BKD03_10875; 3-hydroxyacyl-CoA dehydrogenase / enoyl-CoA hydratase / 3-hydroxybutyryl-CoA epimerase: BKD03_04720.
3-Hydroxy-5-methylhex-4-enoyl-CoA => 5-Methyl-3-oxo-4-hexenoyl-CoA. 3-Hydroxy-5-methylhex-4-enoyl-CoA + NAD+ <=> 5-Methyl-3-oxo-4-hexenoyl-CoA + NADH + H+ (R08094, EC 1.1.1.35). Catalysed by 3-hydroxyacyl-CoA dehydrogenase / enoyl-CoA hydratase / 3-hydroxybutyryl-CoA epimerase: BKD03_04720.
cis-2-Methyl-5-isopropylhexa-2,5-dienoyl-CoA => 3-Hydroxy-2,6-dimethyl-5-methylene-heptanoyl-CoA. cis-2-Methyl-5-isopropylhexa-2,5-dienoyl-CoA + H2O <=> 3-Hydroxy-2,6-dimethyl-5-methylene-heptanoyl-CoA (R06411, EC 4.2.1.17). Catalysed by enoyl-CoA hydratase: BKD03_05295, BKD03_10875; 3-hydroxyacyl-CoA dehydrogenase / enoyl-CoA hydratase / 3-hydroxybutyryl-CoA epimerase: BKD03_04720.
trans-2-Methyl-5-isopropylhexa-2,5-dienoyl-CoA => 3-Hydroxy-2,6-dimethyl-5-methylene-heptanoyl-CoA. trans-2-Methyl-5-isopropylhexa-2,5-dienoyl-CoA + H2O <=> 3-Hydroxy-2,6-dimethyl-5-methylene-heptanoyl-CoA (R06412, EC 4.2.1.17). Catalysed by enoyl-CoA hydratase: BKD03_05295, BKD03_10875; 3-hydroxyacyl-CoA dehydrogenase / enoyl-CoA hydratase / 3-hydroxybutyryl-CoA epimerase: BKD03_04720.

Name of this pathway: Pinene, camphor and geraniol degradation - Brucella sp. 09RB8471
KEGG pathway brj00907
Class: Metabolism > Metabolism of terpenoids and polyketides
